Cardiolipin Biosynthesis CL(i-12:0/14:0/i-15:0/18:2(9Z,11Z)) (SMP0675993)

Organism: Rattus norvegicus
Category: Metabolite Pathway / Metabolic
Propagated by homology from SMP0231150

Description
Cardiolipin (CL) is an important component of the inner mitochondrial membrane where it constitutes about 20% of the total lipid composition. It is essential for the optimal function of numerous enzymes that are involved in mitochondrial energy metabolism (Wikipedia). Cardiolipin biosynthesis occurs mainly in the mitochondria, but there also exists an alternative synthesis route for CDP-diacylglycerol that takes place in the endoplasmic reticulum. This second route may supplement this pathway. All membrane-localized enzymes are coloured dark green in the image. First, dihydroxyacetone phosphate (or glycerone phosphate) from glycolysis is used by the cytosolic enzyme glycerol-3-phosphate dehydrogenase [NAD(+)] to synthesize sn-glycerol 3-phosphate. Second, the mitochondrial outer membrane enzyme glycerol-3-phosphate acyltransferase esterifies an acyl-group to the sn-1 position of sn-glycerol 3-phosphate to form 1-acyl-sn-glycerol 3-phosphate (lysophosphatidic acid or LPA). Third, the enzyme 1-acyl-sn-glycerol-3-phosphate acyltransferase converts LPA into phosphatidic acid (PA or 1,2-diacyl-sn-glycerol 3-phosphate) by esterifying an acyl-group to the sn-2 position of the glycerol backbone. PA is then transferred to the inner mitochondrial membrane to continue cardiolipin synthesis. Fourth, magnesium-dependent phosphatidate cytidylyltransferase catalyzes the conversion of PA into CDP-diacylglycerol. Fifth, CDP-diacylglycerol--glycerol-3-phosphate 3-phosphatidyltransferase synthesizes phosphatidylglycerophosphate (PGP). Sixth, phosphatidylglycerophosphatase and protein-tyrosine phosphatase dephosphorylates PGP to form phosphatidylglycerol (PG). Last, cardiolipin synthase catalyzes the synthesis of cardiolipin by transferring a phosphatidyl group from a second CDP-diacylglycerol to PG. It requires a divalent metal cation cofactor.

References
PMID 15057822, PMID 22673903, PMID 15489334, PMID 15632090